1018 (emmaatlls/git_repository_emma): Butanoate metabolism
Organism: an organism or community that the file does not name
16 reactions and 31 genes.
The model file names no subsystems; reactions are grouped by the subsystem or pathway that their identifiers have in BiGG, VMH, KEGG or MetaCyc, so a group may be only a fragment of its pathway.

reaction | equation | compartment | EC | gene rule | PMID
ALCD4y: Alcohol dehydrogenase (butanol) NADP depnedent | Butanol + NADP+ → Butanal + H+ + NADPH | cytosol | 1.1.1.-, 1.1.1.1, 1.1.1.188, 1.1.1.2, 1.1.1.21 | ALHEKM_00571 | -
BTS: Butanol synthase | Butanal + H+ + NADH ⇌ 1-Butanol + NAD+ | cytosol | 1.1.1.- | ALHEKM_00337 or ALHEKM_01055 or ALHEKM_01565 or ALHEKM_02244 or ALHEKM_02459 or ALHEKM_03678 | -
BTS_nadph: Butanol synthase (NADPH) | Butanal + H+ + NADPH → 1-Butanol + NADP+ | cytosol | 1.1.1.-, 1.1.1.1, 1.1.1.188, 1.1.1.2, 1.1.1.21 | - | -
BDH: 3-HYDROXYBUTYRATE-DEHYDROGENASE-RXN | (R)-3-Hydroxybutanoate + NAD+ ⇌ Acetoacetate + H+ + NADH | cytosol | 1.1.1.30 | ALHEKM_00564 or ALHEKM_04018 or ALHEKM_05150 | -
BTDD_RR: R R  butanediol dehydrogenase | R R 2 3 Butanediol + NAD+ ⇌ R Acetoin + H+ + NADH | cytosol | 1.1.1.4 | ALHEKM_00219 or ALHEKM_03781 | -
ACTD: Acetoin dehydrogenase | R Acetoin + NAD+ → Diacetyl + H+ + NADH | cytosol | 1.1.1.303 | ALHEKM_03765 or ALHEKM_06386 or ALHEKM_07299 | -
ACTD_1 | Diacetyl + NADH + H+ → R Acetoin + NAD+ | cytosol | - | ALHEKM_00847 | -
ACTDa: Acetoin dehydrogenase | R Acetoin + NADP+ → Diacetyl + H+ + NADPH | cytosol | - | ALHEKM_03765 or ALHEKM_07299 | -
SAOR | Diacetyl + NADH + H+ → S-acetoin + NAD+ | cytosol | - | ALHEKM_00847 | -
AAAN | Acetaldehyde + Acetyl-CoA + H+ + NADH ⇌ S-acetoin + CoA + NAD+ | cytosol | - | ALHEKM_07301 | -
HBCO_nadp: 3-Hydroxybutanoyl-CoA:NADP+ oxidoreductase | Acetoacetyl-CoA + H+ + NADPH ⇌ (S)-3-Hydroxybutanoyl-CoA + NADP+ | cytosol | 1.1.1.157, 1.1.1.35 | ALHEKM_03384 | -
HCO3E: HCO3 equilibration reaction | CO2 + H2O ⇌ H+ + Bicarbonate | cytosol | 4.2.1.1 | ALHEKM_01628 or ALHEKM_05216 or ALHEKM_06655 (can also be spontaneous) | -
HMGL_2 | Hydroxymethylglutaryl CoA → Acetoacetate + Acetyl-CoA | cytosol | - | ALHEKM_01648 or ALHEKM_01710 or ALHEKM_02990 or ALHEKM_04007 or ALHEKM_04588 or ALHEKM_05364 or ALHEKM_05592 or ALHEKM_05816 | -
T2ECR | Crotonoyl-CoA + H+ + NADPH → Butanoyl-CoA + NADP+ | cytosol | - | ALHEKM_05126 | -
PBUTT: Phosphate butyryltransferase | Butanoyl-CoA + Phosphate ⇌ Butanoyl phosphate + CoA | cytosol | 2.3.1.19 | ALHEKM_02329 | -
VACOAI_2 | 4 H+ + Vinylacetyl-CoA ⇌ Crotonyl-CoA | cytosol | - | - | -

Genes: ALHEKM_07301, ALHEKM_03765, ALHEKM_06386, ALHEKM_07299, ALHEKM_00847, ALHEKM_00571, ALHEKM_00564, ALHEKM_04018, ALHEKM_05150, ALHEKM_00219, ALHEKM_03781, ALHEKM_00337, ALHEKM_01055, ALHEKM_01565, ALHEKM_02244, ALHEKM_02459, ALHEKM_03678, ALHEKM_03384, ALHEKM_01628, ALHEKM_05216, ALHEKM_06655, ALHEKM_01648, ALHEKM_01710, ALHEKM_02990, ALHEKM_04007, ALHEKM_04588, ALHEKM_05364, ALHEKM_05592, ALHEKM_05816, ALHEKM_02329, ALHEKM_05126